One subsystem of iGC535_Benzene (abzuniga22/gem3), a genome-scale metabolic model of Nitrosomonas europaea: 4 reactions and 4 genes.

1. Phosphoribulokinase, EC 2.7.1.19
   ATP + D-Ribulose 5-phosphate => ADP + H+ + D-Ribulose 1,5-bisphosphate  (cytosol)
   Genes: ALW85_RS07710

2. Ribulose-bisphosphate carboxylase, EC 4.1.1.39
   CO2 + H2O + D-Ribulose 1,5-bisphosphate => 2 3-Phospho-D-glycerate + 2 H+  (cytosol)
   Genes: (ALW85_RS09995) and (ALW85_RS10000)

3. Ribulose-bisphosphate carboxylase, EC 1.13.11, 4.1.1.39
   O2 + D-Ribulose 1,5-bisphosphate => 3-Phospho-D-glycerate + 2 H+ + 2-Phosphoglycolate  (cytosol)
   Genes: (ALW85_RS09995) and (ALW85_RS10000)

4. Sedoheptulose-bisphosphatase, EC 3.1.3.11, 3.1.3.37
   H2O + Sedoheptulose 1,7-bisphosphate => Phosphate + Sedoheptulose 7-phosphate  (cytosol)
   Genes: ALW85_RS02755

Genes: ALW85_RS09995, ALW85_RS10000, ALW85_RS07710, ALW85_RS02755

Subsystem: Carbon fixation